Pyrimidine catabolism in an organism that the file does not name
Subsystem of OptFlux repository model recon2, a genome-scale metabolic model of an organism that the file does not name. It holds 9 reactions.

- 2-Deoxy-D-ribose 1-phosphate + H2O → phosphate + 2-deoxy-D-ribose in the cytoplasm. 2-deoxy-D-ribose 1-phosphate phosphorylase, no gene assigned.
- D-3-Amino-isobutanoate + pyruvate ⇌ L-alanine + 2-methyl-3-oxopropanoate in the mitochondrion. D-3-Amino-isobutanoate:pyruvate aminotransferase, mitochondrial (EC 2.6.1.40), no gene assigned.
- D-3-Amino-isobutanoate + 2-Oxoglutarate ⇌ L-glutamate(1-) + 2-methyl-3-oxopropanoate in the mitochondrion. (R)-3-Amino-2-methylpropanoate:2-oxoglutarate aminotransferase EC:2.6.1.22, no gene assigned.
- dUTP + H2O → H+ + Diphosphate + dUMP in the cytoplasm. dUTP diphosphatase (EC 3.6.1.-, 3.6.1.23, 3.6.1.9), no gene assigned.
- H2O + dGTP ⇌ H+ + Diphosphate + dGMP(2-) in the extracellular space. 2-Deoxyguanosine 5-triphosphate pyrophosphohydrolase Purine metabolism EC:3.6.1.19 (EC 3.6.1.-, 3.6.1.9), no gene assigned.
- H2O + ({[(2R,3S,5R)-3-hydroxy-5-(5-methyl-2,4-dioxo-1,2,3,4-tetrahydropyrimidin-1-yl)oxolan-2-yl]methyl phosphonato}oxy)phosphonate ⇌ H+ + phosphate + dTMP(2-) in the extracellular space. dTDP diphosphohydrolase Pyrimidine metabolism EC:3.6.1.5, no gene assigned.
- UTP(4-) + H2O → H+ + Diphosphate + UMP(2-) in the extracellular space. Uridine triphosphate pyrophosphohydrolase Pyrimidine metabolism EC:3.6.1.19 (EC 3.6.1.8, 3.6.1.9), no gene assigned.
- 5,6-dihydrothymine + H2O → H+ + 3-Ureidoisobutyrate in the cytoplasm. dihydropyrimidinase (dihydrothymine) (EC 3.5.2.2), no gene assigned.
- H+ + H2O + cytosine → Uracil + Ammonium in the cytoplasm. Cytosine deaminase (EC 3.5.4.1), no gene assigned.